One subsystem of Path2Models BMID000000140305, a genome-scale metabolic model of Prochlorococcus marinus (strain MIT 9312): 3 reactions and 1 gene.
The model assigns no subsystems; reactions are grouped by the KEGG pathway of their KEGG reaction, so a group may be only a fragment of its pathway. Arrows are two-way because the pipeline did not curate directions.

1. R05237, EC 1.2.1.3
   H2O + trans-3-Chloroallyl aldehyde <-> 2 H(+) + 3-chloroacrylate  (intracellular)
   Genes: PMT9312_0337

2. R05238, EC 1.2.1.3
   H2O + cis-3-Chloroallyl aldehyde <-> 2 H(+) + cis-3-Chloroacrylic acid  (intracellular)
   Genes: PMT9312_0337

3. Chloroacetaldehyde:NAD+ oxidoreductase, EC 1.2.1.-, 1.2.1.3
   2 H(+) + NADH(2-) + chloroacetate <-> chloroacetaldehyde + H2O + NAD(+)  (intracellular)
   Genes: PMT9312_0337

Subsystem: Chloroalkane and chloroalkene degradation